Phenylalanine, tyrosine and tryptophan biosynthesis in Bifidobacterium longum subsp. longum (strain BBMN68)
Subsystem of Path2Models BMID000000141387, a genome-scale metabolic model of Bifidobacterium longum subsp. longum (strain BBMN68). It holds 27 reactions and 17 genes.
The model assigns no subsystems; reactions are grouped by the KEGG pathway of their KEGG reaction, so a group may be only a fragment of its pathway. Arrows are two-way because the pipeline did not curate directions.

1. L-serine hydro-lyase [adding 1-C-(indol-3-yl)glycerol 3-phosphate; L-tryptophan and glyceraldehyde-3-phosphate-forming], EC 4.2.1.20
   H2O + D-glyceraldehyde 3-phosphate + L-tryptophan zwitterion <=> L-serine + (1S,2R)-1-C-(indol-3-yl)glycerol 3-phosphate(2-)  (intracellular)
   Genes: BBMN68_468 or BBMN68_469
   KEGG R02722

2. (1S,2R)-1-C-(indol-3-yl)glycerol 3-phosphate D-glyceraldehyde-3-phosphate-lyase, EC 4.1.2.8, 4.2.1.20
   indole + D-glyceraldehyde 3-phosphate <=> (1S,2R)-1-C-(indol-3-yl)glycerol 3-phosphate(2-)  (intracellular)
   Genes: BBMN68_468
   KEGG R02340

3. L-serine hydro-lyase (adding indole; L-tryptophan-forming), EC 4.2.1.122, 4.2.1.20
   H2O + L-tryptophan zwitterion <=> indole + L-serine  (intracellular)
   Genes: BBMN68_469 or BBMN68_468
   KEGG R00674

4. L-tyrosine:2-oxoglutarate aminotransferase, EC 2.6.1.1, 2.6.1.5, 2.6.1.57, 2.6.1.9
   2-oxoglutarate + L-tyrosine zwitterion <=> 3-(4-hydroxyphenyl)pyruvate + L-glutamate  (intracellular)
   Genes: BBMN68_522 or BBMN68_181
   KEGG R00734

5. Prephenate:NAD+ oxidoreductase(decarboxylating), EC 1.3.1.12, 1.3.1.43, 1.3.1.52
   prephenate + NAD(+) <=> NADH(2-) + CO(2) + 3-(4-hydroxyphenyl)pyruvate  (intracellular)
   Genes: BBMN68_274
   KEGG R01728

6. Prephenate:NADP+ oxidoreductase(decarboxylating), EC 1.3.1.13, 1.3.1.43
   CO(2) + 3-(4-hydroxyphenyl)pyruvate + NADPH <=> NADP(+) + prephenate  (intracellular)
   Genes: BBMN68_274
   KEGG R01730

7. Shikimate:NADP+ 3-oxidoreductase, EC 1.1.1.25, 1.1.1.282
   H(+) + NADPH + 3-Dehydroshikimate <=> NADP(+) + shikimate  (intracellular)
   Genes: BBMN68_396
   KEGG R02413

8. ATP:shikimate 3-phosphotransferase, EC 2.7.1.71
   H(+) + 3-phosphoshikimate + ADP <=> ATP + shikimate  (intracellular)
   Genes: BBMN68_617
   KEGG R02412

9. Shikimate:pyrroloquinoline-quinone 3-oxidoreductase, EC 1.1.5.8, 1.1.99.25
   3-Dehydroshikimate + pyrroloquinoline quinol(3-) <=> pyrroloquinoline quinone + shikimate  (intracellular)
   Genes: BBMN68_396
   KEGG R02415

10. shikimate:NAD+ 3-oxidoreductase, EC 1.1.1.-, 1.1.1.25, 1.1.1.282
   H(+) + NADH(2-) + 3-Dehydroshikimate <=> shikimate + NAD(+)  (intracellular)
   Genes: BBMN68_396
   KEGG R06847

11. L-phenylalanine:NAD+ oxidoreductase (deaminating), EC 1.4.1.20, 1.4.1.9
   H2O + NAD(+) + L-phenylalanine <=> H(+) + NADH(2-) + NH4(+) + keto-phenylpyruvate  (intracellular)
   Genes: BBMN68_181 or BBMN68_522
   KEGG R00688

12. chorismate pyruvate-lyase (amino-accepting; anthranilate-forming), EC 4.1.3.27
   H(+) + anthranilate + H2O + pyruvate <=> NH4(+) + chorismate(2-)  (intracellular)
   Genes: BBMN68_380
   KEGG R00985

13. Chorismate pyruvate-lyase (amino-accepting), EC 4.1.3.27
   H(+) + anthranilate + pyruvate + L-glutamate <=> chorismate(2-) + L-glutamine zwitterion  (intracellular)
   Genes: BBMN68_380
   KEGG R00986

14. Chorismate pyruvatemutase, EC 5.4.99.5
   chorismate(2-) <=> prephenate  (intracellular)
   Genes: BBMN68_1136 or BBMN68_273
   KEGG R01715

15. prephenate hydro-lyase (decarboxylating; phenylpyruvate-forming), EC 1.3.1.12, 4.2.1.51, 4.2.1.91
   H(+) + prephenate <=> CO(2) + H2O + keto-phenylpyruvate  (intracellular)
   Genes: BBMN68_273
   KEGG R01373

16. L-arogenate hydro-lyase (decarboxylating; L-phenylalanine-forming), EC 4.2.1.51, 4.2.1.91
   H(+) + L-arogenate(1-) <=> CO(2) + H2O + L-phenylalanine  (intracellular)
   Genes: BBMN68_273
   KEGG R00691

17. L-Phenylalanine:2-oxoglutarate aminotransferase, EC 2.6.1.1, 2.6.1.24, 2.6.1.42, 2.6.1.5, 2.6.1.57, 2.6.1.58, 2.6.1.60, 2.6.1.7, 2.6.1.9
   2-oxoglutarate + L-phenylalanine <=> keto-phenylpyruvate + L-glutamate  (intracellular)
   Genes: BBMN68_181 or BBMN68_522
   KEGG R00694

18. L-Phenylalanine:oxygen oxidoreductase (deaminating), EC 1.4.3.2
   H2O + dioxygen + L-phenylalanine <=> NH4(+) + keto-phenylpyruvate + hydrogen peroxide  (intracellular)
   Genes: BBMN68_181 or BBMN68_522
   KEGG R00689

19. L-Tyrosine:oxygen oxidoreductase (deaminating), EC 1.4.3.2
   H(+) + H2O + dioxygen + L-tyrosine zwitterion <=> H(+) + NH4(+) + 3-(4-hydroxyphenyl)pyruvate + hydrogen peroxide  (intracellular)
   Genes: BBMN68_181 or BBMN68_522
   KEGG R00729

20. L-tyrosine:pyruvate aminotransferase, EC 2.6.1.58
   pyruvate + L-tyrosine zwitterion <=> 3-(4-hydroxyphenyl)pyruvate + L-alanine zwitterion  (intracellular)
   Genes: BBMN68_181 or BBMN68_522
   KEGG R09254

21. L-phenylalanine:pyruvate aminotransferase, EC 2.6.1.58
   pyruvate + L-phenylalanine <=> keto-phenylpyruvate + L-alanine zwitterion  (intracellular)
   Genes: BBMN68_181 or BBMN68_522
   KEGG R00692

22. Phosphoenolpyruvate:D-erythrose-4-phosphate C-(1-carboxyvinyl)transferase (phosphate hydrolysing, 2-carboxy-2-oxoethyl-forming), EC 2.5.1.54, 4.1.2.15
   H2O + D-erythrose 4-phosphate(2-) + phosphoenolpyruvate <=> 7-phospho-2-dehydro-3-deoxy-D-arabino-heptonate + phosphate  (intracellular)
   Genes: BBMN68_1082 or BBMN68_1083
   KEGG R01826

23. 2-Dehydro-3-deoxy-D-arabino-heptonate 7-phosphate phosphate-lyase (cyclyzing), EC 4.2.3.4, 4.6.1.3
   (-)-3-dehydroquinate + phosphate <=> 7-phospho-2-dehydro-3-deoxy-D-arabino-heptonate  (intracellular)
   Genes: BBMN68_617
   KEGG R03083

24. N-(5-Phospho-D-ribosyl)anthranilate:pyrophosphate phosphoribosyl-transferase, EC 2.4.2.18
   anthranilate + 5-phosphoribosyl diphosphate <=> diphosphate(3-) + N-(5-phosphonato-beta-D-ribosyl)anthranilate  (intracellular)
   Genes: BBMN68_312
   KEGG R01073

25. N-(5-Phospho-beta-D-ribosyl)anthranilate ketol-isomerase, EC 5.3.1.24
   N-(5-phosphonato-beta-D-ribosyl)anthranilate <=> 1-(2-carboxylatophenylamino)-1-deoxy-D-ribulose 5-phosphate(3-)  (intracellular)
   Genes: BBMN68_1804 or BBMN68_185
   KEGG R03509

26. Phosphoenolpyruvate:3-phosphoshikimate 5-O-(1-carboxyvinyl)-transferase, EC 2.5.1.19
   3-phosphoshikimate + phosphoenolpyruvate <=> 5-O-(1-carboxylatovinyl)-3-phosphonatoshikimate + phosphate  (intracellular)
   Genes: BBMN68_729
   KEGG R03460

27. 3-Dehydroquinate hydro-lyase, EC 4.2.1.10
   H2O + 3-Dehydroshikimate <=> (-)-3-dehydroquinate  (intracellular)
   Genes: BBMN68_616
   KEGG R03084

Genes: BBMN68_468, BBMN68_469, BBMN68_522, BBMN68_181, BBMN68_1082, BBMN68_1083, BBMN68_1804, BBMN68_185, BBMN68_312, BBMN68_380, BBMN68_1136, BBMN68_273, BBMN68_274, BBMN68_729, BBMN68_617, BBMN68_396, BBMN68_616